Citrate cycle (TCA cycle) in Nocardiopsis alba (strain ATCC BAA-2165 / BE74)
Subsystem of Path2Models BMID000000142465, a genome-scale metabolic model of Nocardiopsis alba (strain ATCC BAA-2165 / BE74). It holds 26 reactions and 39 genes.
The model assigns no subsystems; reactions are grouped by the KEGG pathway of their KEGG reaction, so a group may be only a fragment of its pathway. Arrows are two-way because the pipeline did not curate directions.

- H(+) + oxalatosuccinate(3-) <=> CO(2) + 2-oxoglutarate in the intracellular. oxalosuccinate carboxy-lyase (2-oxoglutarate-forming) (EC 1.1.1.41, 1.1.1.42, 4.1.1.-), encoded by B005_1126.
- 2 H(+) + CO(2) + 2 reduced ferredoxin + succinyl-CoA(5-) <=> CoA + 2 oxidized ferredoxin + 2-oxoglutarate in the intracellular. 2-oxoglutarate:ferredoxin oxidoreductase (decarboxylating) (EC 1.2.7.3), encoded by B005_2652 or B005_2653 or B005_0129 or B005_0130 or B005_0131 or B005_0846 or B005_1117 or B005_1773.
- 2 H(+) + 2-oxoglutarate + Thiamine diphosphate <=> CO(2) + 3-Carboxy-1-hydroxypropyl-ThPP in the intracellular. R00621 (EC 1.2.4.2), encoded by B005_0846 or B005_0129 or B005_0130 or B005_0131 or B005_1117 or B005_1773 or B005_2652 or B005_2653.
- [Dihydrolipoyllysine-residue succinyltransferase] S-succinyldihydrolipoyllysine + Thiamine diphosphate <=> 3-Carboxy-1-hydroxypropyl-ThPP + Enzyme N6-(lipoyl)lysine in the intracellular. R03316 (EC 1.2.4.2), encoded by B005_0846 or B005_0129 or B005_0130 or B005_0131 or B005_1117 or B005_1773 or B005_2652 or B005_2653.
- H(+) + [Dihydrolipoyllysine-residue acetyltransferase] S-acetyldihydrolipoyllysine + Thiamine diphosphate <=> 2-Hydroxyethyl-ThPP + Enzyme N6-(lipoyl)lysine in the intracellular. R03270 (EC 1.2.4.1), encoded by B005_0198 or B005_0199 or B005_1702 or B005_1703 or B005_1942 or B005_1943 or B005_2062 or B005_2063 or B005_0129 or B005_0197 or B005_1117 or B005_1701 or B005_1773 or B005_1941 or B005_2061.
- H(+) + H(+) + pyruvate + Thiamine diphosphate <=> CO(2) + 2-Hydroxyethyl-ThPP in the intracellular. pyruvate:thiamin diphosphate acetaldehydetransferase (decarboxylating) (EC 1.2.4.1, 2.2.1.6, 4.1.1.1), encoded by B005_0198 or B005_0199 or B005_1702 or B005_1703 or B005_1942 or B005_1943 or B005_2062 or B005_2063 or B005_2998 or B005_2999 or B005_3816 or B005_0129 or B005_0197 or B005_1117 or B005_1701 or B005_1773 or B005_1941 or B005_2061.
- H(+) + oxaloacetate + GTP <=> CO(2) + GDP(2-) + phosphoenolpyruvate in the intracellular. GTP:oxaloacetate carboxy-lyase (adding GTP;phosphoenolpyruvate-forming) (EC 4.1.1.32), encoded by B005_1293 or B005_1107.
- H(+) + CO(2) + phosphoenolpyruvate + IDP <=> ITP(3-) + oxaloacetate in the intracellular. ITP:oxaloacetate carboxy-lyase (adding ITP; phosphoenolpyruvate-forming) (EC 4.1.1.32, 4.1.1.49), encoded by B005_1293 or B005_1107.
- H(+) + phosphate + IDP + succinyl-CoA(5-) <=> CoA + succinate(2-) + ITP(3-) in the intracellular. Succinate:CoA ligase (IDP-forming) (EC 6.2.1.4), encoded by B005_2847 or B005_2848.
- ADP + phosphate + succinyl-CoA(5-) <=> CoA + succinate(2-) + ATP in the intracellular. Succinate:CoA ligase (ADP-forming) (EC 6.2.1.4, 6.2.1.5), encoded by B005_2847 or B005_2848.
- H(+) + CoA + succinate(2-) + GTP <=> GDP(2-) + phosphate + succinyl-CoA(5-) in the intracellular. Succinate:CoA ligase (GDP-forming) (EC 6.2.1.4), encoded by B005_2847 or B005_2848.
- dihydrolipoylprotein + succinyl-CoA(5-) <=> CoA + [Dihydrolipoyllysine-residue succinyltransferase] S-succinyldihydrolipoyllysine in the intracellular. succinyl-CoA:enzyme N6-(dihydrolipoyl)lysine S-succinyltransferase (EC 2.3.1.61), encoded by B005_0130 or B005_0131 or B005_0129 or B005_0846 or B005_1117 or B005_1773 or B005_2652 or B005_2653.
- succinate(2-) + Ubiquinone <=> Ubiquinol + fumarate(2-) in the intracellular. Succinate:ubiquinone oxidoreductase (EC 1.3.5.1), encoded by B005_0298 or B005_1097 or B005_1098 or B005_1099.
- H2O + fumarate(2-) <=> (S)-malate in the intracellular. (S)-malate hydro-lyase (fumarate-forming) (EC 4.2.1.2), encoded by B005_2907.
- H(+) + NADH(2-) + oxaloacetate <=> NAD(+) + (S)-malate in the intracellular. (S)-malate:NAD+ oxidoreductase (EC 1.1.1.299, 1.1.1.37, 1.1.1.38), encoded by B005_3677.
- H(+) + NADH(2-) + Enzyme N6-(lipoyl)lysine <=> dihydrolipoylprotein + NAD(+) in the intracellular. enzyme N6-(dihydrolipoyl)lysine:NAD+ oxidoreductase (EC 1.8.1.4), encoded by B005_0129 or B005_1117 or B005_1773 or B005_0130 or B005_0131 or B005_0846 or B005_2652 or B005_2653 or B005_0197 or B005_0198 or B005_0199 or B005_1701 or B005_1702 or B005_1703 or B005_1941 or B005_1942 or B005_1943 or B005_2061 or B005_2062 or B005_2063.
- dihydrolipoylprotein + acetyl-CoA(4-) <=> CoA + [Dihydrolipoyllysine-residue acetyltransferase] S-acetyldihydrolipoyllysine in the intracellular. acetyl-CoA:enzyme N6-(dihydrolipoyl)lysine S-acetyltransferase (EC 2.3.1.12), encoded by B005_0197 or B005_1701 or B005_1941 or B005_2061 or B005_0129 or B005_0198 or B005_0199 or B005_1117 or B005_1702 or B005_1703 or B005_1773 or B005_1942 or B005_1943 or B005_2062 or B005_2063.
- NAD(+) + isocitrate(3-) <=> NADH(2-) + CO(2) + 2-oxoglutarate in the intracellular. Isocitrate:NAD+ oxidoreductase (decarboxylating) (EC 1.1.1.286, 1.1.1.41), encoded by B005_1126.
- H(+) + CO(2) + reduced ferredoxin + acetyl-CoA(4-) <=> CoA + oxidized ferredoxin + pyruvate in the intracellular. pyruvate:ferredoxin 2-oxidoreductase (CoA-acetylating) (EC 1.2.7.-, 1.2.7.1), encoded by B005_0129 or B005_0197 or B005_0198 or B005_0199 or B005_1117 or B005_1701 or B005_1702 or B005_1703 or B005_1773 or B005_1941 or B005_1942 or B005_1943 or B005_2061 or B005_2062 or B005_2063.
- pyruvate + ATP + bicarbonate <=> H(+) + oxaloacetate + ADP + phosphate in the intracellular. Pyruvate:carbon-dioxide ligase (ADP-forming) (EC 6.4.1.1), encoded by B005_0351.
- H2O + acetyl-CoA(4-) + oxaloacetate <=> H(+) + CoA + citrate in the intracellular. acetyl-CoA:oxaloacetate C-acetyltransferase (thioester-hydrolysing) (EC 2.3.3.1, 2.3.3.3, 4.1.3.7), encoded by B005_2438 or B005_0252 or B005_2788.
- H2O + cis-aconitate(3-) <=> citrate in the intracellular. citrate hydro-lyase (cis-aconitate-forming) (EC 4.2.1.3, 4.2.1.4), encoded by B005_5398.
- CoA + citrate + ATP <=> acetyl-CoA(4-) + oxaloacetate + ADP + phosphate in the intracellular. acetyl-CoA:oxaloacetate C-acetyltransferase [(pro-S)-carboxymethyl-forming, ADP-phosphorylating] (EC 2.3.3.8, 4.1.3.6), encoded by B005_2438 or B005_0252 or B005_2788.
- CO(2) + ADP + phosphoenolpyruvate <=> ATP + oxaloacetate in the intracellular. ATP:oxaloacetate carboxy-lyase (transphosphorylating;phosphoenolpyruvate-forming) (EC 4.1.1.49), encoded by B005_1107 or B005_1293.
- H(+) + oxalatosuccinate(3-) + NADPH <=> NADP(+) + isocitrate(3-) in the intracellular. Isocitrate:NADP+ oxidoreductase (EC 1.1.1.42), encoded by B005_1126.
- H2O + cis-aconitate(3-) <=> isocitrate(3-) in the intracellular. isocitrate hydro-lyase (cis-aconitate-forming) (EC 4.2.1.3), encoded by B005_5398.

Genes: B005_0198, B005_0199, B005_1702, B005_1703, B005_1942, B005_1943, B005_2062, B005_2063, B005_2998, B005_2999, B005_3816, B005_0129, B005_0197, B005_1117, B005_1701, B005_1773, B005_1941, B005_2061, B005_0130, B005_0131, B005_0846, B005_2652, B005_2653, B005_1293, B005_1107, B005_2847, B005_2848, B005_1126, B005_2907, B005_5398, B005_2438, B005_0252, B005_2788, B005_3677, B005_0351, B005_0298, B005_1097, B005_1098, B005_1099